Glycerophospholipid metabolism in Bacillus amyloliquefaciens
Subsystem of Bacillus_amyloliquefaciens_strain_ONU_553_SEED_model (emmamglass/reconstructor), a genome-scale metabolic model of Bacillus amyloliquefaciens. It holds 10 reactions and 10 genes.
The model file names no subsystems; reactions are grouped by the subsystem or pathway that their identifiers have in BiGG, VMH, KEGG or MetaCyc, so a group may be only a fragment of its pathway.

1. sn-Glycero-3-phosphocholine glycerophosphohydrolase (rxn00758_c0), EC 3.1.4.2, 3.1.4.46
   H2O + Glycerophosphocholine → H+ + Glycerol-3-phosphate + Choline  (cytosol_0)
   Genes: fig|1390.556.peg.2343 or fig|1390.556.peg.1008 or fig|1390.556.peg.2877

2. sn-Glycerol-3-phosphate:NADP+ 2-oxidoreductase (rxn00612_c0), EC 1.1.1.94
   NADP + Glycerol-3-phosphate ⇌ NADPH + H+ + Glycerone-phosphate  (cytosol_0)
   Genes: fig|1390.556.peg.2189 or fig|1390.556.peg.2189

3. sn-Glycerol-3-phosphate:NAD+ 2-oxidoreductase (rxn00611_c0), EC 1.1.1.8, 1.1.1.94
   NAD + Glycerol-3-phosphate ⇌ NADH + H+ + Glycerone-phosphate  (cytosol_0)
   Genes: fig|1390.556.peg.2189 or fig|1390.556.peg.2189

4. Acyl-CoA:glycerone-phosphate O-acyltransferase (rxn05919_c0), EC 2.3.1.42
   Glycerone-phosphate + Acyl-CoA ⇌ CoA + Acylglycerone phosphate  (cytosol_0)
   Genes: fig|1390.556.peg.2090

5. sn-Glycerol-3-phosphate:(acceptor) 2-oxidoreductase (rxn00616_c0), EC 1.1.5.3, 1.1.99.5
   FAD + H+ + Glycerol-3-phosphate ⇌ Glycerone-phosphate + FADH2  (cytosol_0)
   Genes: fig|1390.556.peg.979

6. CTP:sn-glycerol-3-phosphate cytidylyltransferase (rxn00621_c0), EC 2.7.7.39
   CTP + Glycerol-3-phosphate ⇌ PPi + CDPglycerol  (cytosol_0)
   Genes: fig|1390.556.peg.3417

7. Phosphatidylcholine:sterol O-acyltransferase (rxn06098_c0), EC 2.3.1.43
   Sterol + Lecithin ⇌ 2-Lysolecithin + Steryl ester  (cytosol_0)
   Genes: fig|1390.556.peg.1925

8. CTP:ethanolamine-phosphate cytidylyltransferase (rxn01479_c0), EC 2.7.7.14
   CTP + Phosphoethanolamine ⇌ PPi + CDPethanolamine  (cytosol_0)
   Genes: fig|1390.556.peg.2497

9. sn-Glycero-3-phosphoethanolamine glycerophosphohydrolase (rxn01073_c0), EC 3.1.4.2, 3.1.4.46
   H2O + Glycerophosphoethanolamine → H+ + Glycerol-3-phosphate + Aminoethanol  (cytosol_0)
   Genes: fig|1390.556.peg.2877 or fig|1390.556.peg.2343 or fig|1390.556.peg.1008

10. ethanolamine ammonia lyase acetaldehyde forming (rxn00539_c0), EC 4.3.1.7
   Aminoethanol → NH3 + Acetaldehyde  (cytosol_0)
   Genes: fig|1390.556.peg.714